Squalene and cholesterol synthesis in Klebsiella pneumoniae subsp pneumoniae 12 3578
Subsystem of AGORA2 Klebsiella pneumoniae subsp pneumoniae 12 3578, a genome-scale metabolic model of Klebsiella pneumoniae subsp pneumoniae 12 3578, version 2.01. It holds 4 reactions and 8 genes.
Reactions are grouped by the subsystem they have in other AGORA2 strains.

1. Diphosphomevalonate Decarboxylase, Cytosol (DPMVDc)
   (R)-5-Diphosphomevalonate + ATP -> ADP + CO2 + Isopentenyl diphosphate + phosphate  (cytoplasm)
   Genes: WP_017901118.1
   MetaNetX MNXR68753

2. Isopentenyl-Diphosphate D-Isomerase (IPDDI), EC 5.3.3.2
   Isopentenyl diphosphate <-> Dimethylallyl diphosphate  (cytoplasm)
   Genes: J175_RS0111135 or WP_004205328.1
   Rhea 23287; KEGG R01123; MetaNetX MNXR100796

3. (2E,6E)-farnesyl-diphosphate diphosphate-lyase(alpha-farnesene-forming) (FDPDPL)
   Farnesyl diphosphate <-> alpha-Farnesene + Diphosphate  (cytoplasm)
   Genes: WP_017899506.1 or J175_RS0108410

4. Mevalonate Kinase (ATP) Cytosol (MEVK1c)
   ATP + (R)-mevalonate -> (R)-5-phosphonatomevalonate(3-) + ADP + H+  (cytoplasm)
   Genes: WP_017899157.1 or J175_RS0101875 or WP_004204864.1
   MetaNetX MNXR3507